One subsystem of Generated by homology with MetaCyc database (JunGeng/Microbiota-D3), a genome-scale metabolic model of Dorea formicigenerans ATCC 27755: 4 reactions and 6 genes.

1. 1-deoxy-D-xylulose-5-phosphate synthase;1-deoxy-D-xylulose 5-phosphate synthase;1-deoxyxylulose-5-phosphate synthase, EC 2.2.1.7
   D-glyceraldehyde 3-phosphate + H+ + pyruvate → CO2 + 1-deoxy-D-xylulose 5-phosphate  (system)
   Genes: dxs or NQ560_RS13435 or NQ560_RS04505

2. thiazole synthase;1-deoxy-D-xylulose 5-phosphate:thiol sulfurtransferase, EC 2.8.1.10
   2-iminoacetate + 1-deoxy-D-xylulose 5-phosphate + C-terminal Gly-NH-CH(2)-C(O)SH residue → 2-[(2R,5Z)-2-carboxy-4-methylthiazol-5(2H)-ylidene]ethyl phosphate + C-terminal Gly-Gly residue + 2 H2O  (system)
   Genes: NQ560_RS10075
   Evidence: PMID 14567704

3. cysteine desulfurase;L-cysteine:[protein cysteine] sulfurtransferase
   L-cysteine + -Cys- → L-alanine + C15812  (system)
   Genes: NQ560_RS05905 or nifS

4. cysteine desulfurtrase
   Adenylated-ThiS-Proteins + A(H2) + C15812 → AMP + an oxidized electron carrier + -Cys- + 2 H+ + C-terminal Gly-NH-CH(2)-C(O)SH residue  (system)
   Genes: NQ560_RS05905

Subsystem: thiazole biosynthesis II (aerobic bacteria)